Fatty acid metabolism - Leptolyngbya sp. NIES-3755
KEGG pathway len01212
Organism: Leptolyngbya sp. NIES-3755 (Prokaryotes > Bacteria > Cyanobacteriota > Leptolyngbya)
Projected from a reference pathway through KEGG orthologs, so not all of it need apply to this organism.
Class: Pathway map

[Fatty acid biosynthesis, elongation (module M00083, complete in this genome)]
1. Acetyl-[acyl-carrier protein] + Malonyl-[acyl-carrier protein] => Acetoacetyl-[acp]. Acetyl-[acyl-carrier protein] + Malonyl-[acyl-carrier protein] <=> Acetoacetyl-[acp] + CO2 + Acyl-carrier protein (R04355, EC 2.3.1.179). Catalysed by 3-oxoacyl-[acyl-carrier-protein] synthase II: LEP3755_08360, LEP3755_10920.
2. Acetoacetyl-[acp] => (3R)-3-Hydroxybutanoyl-[acyl-carrier protein]. (3R)-3-Hydroxybutanoyl-[acyl-carrier protein] + NADP+ <=> Acetoacetyl-[acp] + NADPH + H+ (R04533, EC 1.1.1.100). Catalysed by 3-oxoacyl-[acyl-carrier protein] reductase: LEP3755_00200, LEP3755_13810.
3. (3R)-3-Hydroxybutanoyl-[acyl-carrier protein] => But-2-enoyl-[acyl-carrier protein]. (3R)-3-Hydroxybutanoyl-[acyl-carrier protein] <=> But-2-enoyl-[acyl-carrier protein] + H2O (R04428, EC 4.2.1.59). Catalysed by 3-hydroxyacyl-[acyl-carrier-protein] dehydratase: LEP3755_29850.
4. But-2-enoyl-[acyl-carrier protein] => Butyryl-[acp]. Butyryl-[acp] + NAD+ <=> But-2-enoyl-[acyl-carrier protein] + NADH + H+ (R04429, EC 1.3.1.9). Catalysed by enoyl-[acyl-carrier protein] reductase I: LEP3755_58220. Alternatively: Butyryl-[acp] + NADP+ <=> But-2-enoyl-[acyl-carrier protein] + NADPH + H+ (R04430, EC 1.3.1.10). Catalysed by enoyl-[acyl-carrier protein] reductase I: LEP3755_58220.
5. Butyryl-[acp] + Malonyl-[acyl-carrier protein] => 3-Oxohexanoyl-[acp]. Butyryl-[acp] + Malonyl-[acyl-carrier protein] <=> 3-Oxohexanoyl-[acp] + CO2 + Acyl-carrier protein (R04952, EC 2.3.1.179). Catalysed by 3-oxoacyl-[acyl-carrier-protein] synthase II: LEP3755_08360, LEP3755_10920.
6. 3-Oxohexanoyl-[acp] => (3R)-3-Hydroxyhexanoyl-[acyl-carrier protein]. (3R)-3-Hydroxyhexanoyl-[acyl-carrier protein] + NADP+ <=> 3-Oxohexanoyl-[acp] + NADPH + H+ (R04953, EC 1.1.1.100). Catalysed by 3-oxoacyl-[acyl-carrier protein] reductase: LEP3755_00200, LEP3755_13810.
7. (3R)-3-Hydroxyhexanoyl-[acyl-carrier protein] => trans-Hex-2-enoyl-[acp]. (3R)-3-Hydroxyhexanoyl-[acyl-carrier protein] <=> trans-Hex-2-enoyl-[acp] + H2O (R04954, EC 4.2.1.59). Catalysed by 3-hydroxyacyl-[acyl-carrier-protein] dehydratase: LEP3755_29850.
8. trans-Hex-2-enoyl-[acp] => Hexanoyl-[acp]. Hexanoyl-[acp] + NAD+ <=> trans-Hex-2-enoyl-[acp] + NADH + H+ (R04955, EC 1.3.1.9). Catalysed by enoyl-[acyl-carrier protein] reductase I: LEP3755_58220. Alternatively: Hexanoyl-[acp] + NADP+ <=> trans-Hex-2-enoyl-[acp] + NADPH + H+ (R04956, EC 1.3.1.10). Catalysed by enoyl-[acyl-carrier protein] reductase I: LEP3755_58220.
9. Hexanoyl-[acp] + Malonyl-[acyl-carrier protein] => 3-Oxooctanoyl-[acp]. Hexanoyl-[acp] + Malonyl-[acyl-carrier protein] <=> 3-Oxooctanoyl-[acp] + CO2 + Acyl-carrier protein (R04957, EC 2.3.1.179). Catalysed by 3-oxoacyl-[acyl-carrier-protein] synthase II: LEP3755_08360, LEP3755_10920.
10. 3-Oxooctanoyl-[acp] => (3R)-3-Hydroxyoctanoyl-[acyl-carrier protein]. (3R)-3-Hydroxyoctanoyl-[acyl-carrier protein] + NADP+ <=> 3-Oxooctanoyl-[acp] + NADPH + H+ (R04536, EC 1.1.1.100). Catalysed by 3-oxoacyl-[acyl-carrier protein] reductase: LEP3755_00200, LEP3755_13810.
11. (3R)-3-Hydroxyoctanoyl-[acyl-carrier protein] => trans-Oct-2-enoyl-[acp]. (3R)-3-Hydroxyoctanoyl-[acyl-carrier protein] <=> trans-Oct-2-enoyl-[acp] + H2O (R04537, EC 4.2.1.59). Catalysed by 3-hydroxyacyl-[acyl-carrier-protein] dehydratase: LEP3755_29850.
12. trans-Oct-2-enoyl-[acp] => Octanoyl-[acp]. Octanoyl-[acp] + NAD+ <=> trans-Oct-2-enoyl-[acp] + NADH + H+ (R04958, EC 1.3.1.9). Catalysed by enoyl-[acyl-carrier protein] reductase I: LEP3755_58220. Alternatively: Octanoyl-[acp] + NADP+ <=> trans-Oct-2-enoyl-[acp] + NADPH + H+ (R04959, EC 1.3.1.10). Catalysed by enoyl-[acyl-carrier protein] reductase I: LEP3755_58220.
13. Octanoyl-[acp] + Malonyl-[acyl-carrier protein] => 3-Oxodecanoyl-[acp]. Octanoyl-[acp] + Malonyl-[acyl-carrier protein] <=> 3-Oxodecanoyl-[acp] + CO2 + Acyl-carrier protein (R04960, EC 2.3.1.179). Catalysed by 3-oxoacyl-[acyl-carrier-protein] synthase II: LEP3755_08360, LEP3755_10920.
14. 3-Oxodecanoyl-[acp] => (3R)-3-Hydroxydecanoyl-[acyl-carrier protein]. (3R)-3-Hydroxydecanoyl-[acyl-carrier protein] + NADP+ <=> 3-Oxodecanoyl-[acp] + NADPH (R04534, EC 1.1.1.100). Catalysed by 3-oxoacyl-[acyl-carrier protein] reductase: LEP3755_00200, LEP3755_13810.
15. (3R)-3-Hydroxydecanoyl-[acyl-carrier protein] => trans-Dec-2-enoyl-[acp]. (3R)-3-Hydroxydecanoyl-[acyl-carrier protein] <=> trans-Dec-2-enoyl-[acp] + H2O (R04535, EC 4.2.1.59). Catalysed by 3-hydroxyacyl-[acyl-carrier-protein] dehydratase: LEP3755_29850.
16. trans-Dec-2-enoyl-[acp] => Decanoyl-[acp]. Decanoyl-[acp] + NAD+ <=> trans-Dec-2-enoyl-[acp] + NADH + H+ (R04961, EC 1.3.1.9). Catalysed by enoyl-[acyl-carrier protein] reductase I: LEP3755_58220. Alternatively: Decanoyl-[acp] + NADP+ <=> trans-Dec-2-enoyl-[acp] + NADPH + H+ (R04962, EC 1.3.1.10). Catalysed by enoyl-[acyl-carrier protein] reductase I: LEP3755_58220.
17. Decanoyl-[acp] + Malonyl-[acyl-carrier protein] => 3-Oxododecanoyl-[acp]. Decanoyl-[acp] + Malonyl-[acyl-carrier protein] <=> 3-Oxododecanoyl-[acp] + CO2 + Acyl-carrier protein (R04963, EC 2.3.1.179). Catalysed by 3-oxoacyl-[acyl-carrier-protein] synthase II: LEP3755_08360, LEP3755_10920.
18. 3-Oxododecanoyl-[acp] => (3R)-3-Hydroxydodecanoyl-[acyl-carrier protein]. (3R)-3-Hydroxydodecanoyl-[acyl-carrier protein] + NADP+ <=> 3-Oxododecanoyl-[acp] + NADPH + H+ (R04964, EC 1.1.1.100). Catalysed by 3-oxoacyl-[acyl-carrier protein] reductase: LEP3755_00200, LEP3755_13810.
19. (3R)-3-Hydroxydodecanoyl-[acyl-carrier protein] => trans-Dodec-2-enoyl-[acp]. (3R)-3-Hydroxydodecanoyl-[acyl-carrier protein] <=> trans-Dodec-2-enoyl-[acp] + H2O (R04965, EC 4.2.1.59). Catalysed by 3-hydroxyacyl-[acyl-carrier-protein] dehydratase: LEP3755_29850.
20. trans-Dodec-2-enoyl-[acp] => Dodecanoyl-[acyl-carrier protein]. Dodecanoyl-[acyl-carrier protein] + NAD+ <=> trans-Dodec-2-enoyl-[acp] + NADH + H+ (R04724, EC 1.3.1.9). Catalysed by enoyl-[acyl-carrier protein] reductase I: LEP3755_58220. Alternatively: Dodecanoyl-[acyl-carrier protein] + NADP+ <=> trans-Dodec-2-enoyl-[acp] + NADPH + H+ (R04725, EC 1.3.1.10). Catalysed by enoyl-[acyl-carrier protein] reductase I: LEP3755_58220.
21. Dodecanoyl-[acyl-carrier protein] + Malonyl-[acyl-carrier protein] => 3-Oxotetradecanoyl-[acp]. Dodecanoyl-[acyl-carrier protein] + Malonyl-[acyl-carrier protein] <=> 3-Oxotetradecanoyl-[acp] + CO2 + Acyl-carrier protein (R04726, EC 2.3.1.179). Catalysed by 3-oxoacyl-[acyl-carrier-protein] synthase II: LEP3755_08360, LEP3755_10920.
22. 3-Oxotetradecanoyl-[acp] => (3R)-3-Hydroxytetradecanoyl-[acyl-carrier protein]. (3R)-3-Hydroxytetradecanoyl-[acyl-carrier protein] + NADP+ <=> 3-Oxotetradecanoyl-[acp] + NADPH + H+ (R04566, EC 1.1.1.100). Catalysed by 3-oxoacyl-[acyl-carrier protein] reductase: LEP3755_00200, LEP3755_13810.
23. (3R)-3-Hydroxytetradecanoyl-[acyl-carrier protein] => trans-Tetradec-2-enoyl-[acp]. (3R)-3-Hydroxytetradecanoyl-[acyl-carrier protein] <=> trans-Tetradec-2-enoyl-[acp] + H2O (R04568, EC 4.2.1.59). Catalysed by 3-hydroxyacyl-[acyl-carrier-protein] dehydratase: LEP3755_29850.
24. trans-Tetradec-2-enoyl-[acp] => Tetradecanoyl-[acp]. Tetradecanoyl-[acp] + NAD+ <=> trans-Tetradec-2-enoyl-[acp] + NADH + H+ (R04966, EC 1.3.1.9). Catalysed by enoyl-[acyl-carrier protein] reductase I: LEP3755_58220. Alternatively: Tetradecanoyl-[acp] + NADP+ <=> trans-Tetradec-2-enoyl-[acp] + NADPH + H+ (R04967, EC 1.3.1.10). Catalysed by enoyl-[acyl-carrier protein] reductase I: LEP3755_58220.
25. Tetradecanoyl-[acp] + Malonyl-[acyl-carrier protein] => 3-Oxohexadecanoyl-[acp]. Tetradecanoyl-[acp] + Malonyl-[acyl-carrier protein] <=> 3-Oxohexadecanoyl-[acp] + CO2 + Acyl-carrier protein (R04968, EC 2.3.1.179). Catalysed by 3-oxoacyl-[acyl-carrier-protein] synthase II: LEP3755_08360, LEP3755_10920.
26. 3-Oxohexadecanoyl-[acp] => (3R)-3-Hydroxypalmitoyl-[acyl-carrier protein]. (3R)-3-Hydroxypalmitoyl-[acyl-carrier protein] + NADP+ <=> 3-Oxohexadecanoyl-[acp] + NADPH + H+ (R04543, EC 1.1.1.100). Catalysed by 3-oxoacyl-[acyl-carrier protein] reductase: LEP3755_00200, LEP3755_13810.
27. (3R)-3-Hydroxypalmitoyl-[acyl-carrier protein] => trans-Hexadec-2-enoyl-[acp]. (3R)-3-Hydroxypalmitoyl-[acyl-carrier protein] <=> trans-Hexadec-2-enoyl-[acp] + H2O (R04544, EC 4.2.1.59). Catalysed by 3-hydroxyacyl-[acyl-carrier-protein] dehydratase: LEP3755_29850.
28. trans-Hexadec-2-enoyl-[acp] => Hexadecanoyl-[acp]. Hexadecanoyl-[acp] + NAD+ <=> trans-Hexadec-2-enoyl-[acp] + NADH + H+ (R04969, EC 1.3.1.9). Catalysed by enoyl-[acyl-carrier protein] reductase I: LEP3755_58220. Alternatively: Hexadecanoyl-[acp] + NADP+ <=> trans-Hexadec-2-enoyl-[acp] + NADPH + H+ (R04970, EC 1.3.1.10). Catalysed by enoyl-[acyl-carrier protein] reductase I: LEP3755_58220.

[Fatty acid biosynthesis, initiation (module M00082, complete in this genome)]
1. Acetyl-CoA => Malonyl-CoA. ATP + Acetyl-CoA + HCO3- <=> ADP + Orthophosphate + Malonyl-CoA (R00742, EC 6.4.1.2). Catalysed by acetyl-CoA carboxylase, biotin carboxylase subunit: LEP3755_56940; acetyl-CoA carboxylase carboxyl transferase subunit alpha: LEP3755_22260; acetyl-CoA carboxylase carboxyl transferase subunit beta: LEP3755_27320; acetyl-CoA carboxylase biotin carboxyl carrier protein: LEP3755_42170.
2. Malonyl-CoA => Malonyl-[acyl-carrier protein]. Malonyl-CoA + Acyl-carrier protein <=> CoA + Malonyl-[acyl-carrier protein] (R01626, EC 2.3.1.39). Catalysed by [acyl-carrier-protein] S-malonyltransferase: LEP3755_48800.
3. From the substrate of step 1: Acetyl-CoA => Acetyl-[acyl-carrier protein]. Reaction R01624. No gene is listed for this step.
4. Acetyl-[acyl-carrier protein] + Malonyl-[acyl-carrier protein] => Acetoacetyl-[acp]. Reaction R04355 (LEP3755_08360, LEP3755_10920), as in step 1 of module M00083.
- Alternative to steps 3-4: Acetyl-CoA + Malonyl-[acyl-carrier protein] => Acetoacetyl-[acp]. Acetyl-CoA + Malonyl-[acyl-carrier protein] <=> Acetoacetyl-[acp] + CoA + CO2 (R10707, EC 2.3.1.180). Catalysed by 3-oxoacyl-[acyl-carrier-protein] synthase III: LEP3755_48790.

[beta-Oxidation (module M00087, partly present)]
1. Palmitoyl-CoA => trans-Hexadec-2-enoyl-CoA. Palmitoyl-CoA + FAD <=> trans-Hexadec-2-enoyl-CoA + FADH2 (R01279, EC 1.3.99.-). Catalysed by acyl-CoA dehydrogenase: LEP3755_29160.
2. trans-Hexadec-2-enoyl-CoA <=> (S)-3-Hydroxyhexadecanoyl-CoA. Reaction R04738. No gene is listed for this step.
3. (S)-3-Hydroxyhexadecanoyl-CoA <=> 3-Oxopalmitoyl-CoA. (S)-3-Hydroxyhexadecanoyl-CoA + NAD+ <=> 3-Oxopalmitoyl-CoA + NADH + H+ (R04737, EC 1.1.1.35). Catalysed by 3-hydroxyacyl-CoA dehydrogenase: LEP3755_29180.
4. 3-Oxopalmitoyl-CoA <=> Tetradecanoyl-CoA + Acetyl-CoA. Tetradecanoyl-CoA + Acetyl-CoA <=> CoA + 3-Oxopalmitoyl-CoA (R03991, EC 2.3.1.16). Catalysed by acetyl-CoA acyltransferase: LEP3755_29170.
5. Tetradecanoyl-CoA => trans-Tetradec-2-enoyl-CoA. Tetradecanoyl-CoA + FAD <=> trans-Tetradec-2-enoyl-CoA + FADH2 (R03990, EC 1.3.99.-). Catalysed by acyl-CoA dehydrogenase: LEP3755_29160.
6. trans-Tetradec-2-enoyl-CoA <=> (S)-3-Hydroxytetradecanoyl-CoA. Reaction R04740. No gene is listed for this step.
7. (S)-3-Hydroxytetradecanoyl-CoA <=> 3-Oxotetradecanoyl-CoA. (S)-3-Hydroxytetradecanoyl-CoA + NAD+ <=> 3-Oxotetradecanoyl-CoA + NADH (R04739, EC 1.1.1.35). Catalysed by 3-hydroxyacyl-CoA dehydrogenase: LEP3755_29180.
8. 3-Oxotetradecanoyl-CoA <=> Lauroyl-CoA + Acetyl-CoA. Lauroyl-CoA + Acetyl-CoA <=> CoA + 3-Oxotetradecanoyl-CoA (R03858, EC 2.3.1.16). Catalysed by acetyl-CoA acyltransferase: LEP3755_29170.
9. Lauroyl-CoA => 2-trans-Dodecenoyl-CoA. Lauroyl-CoA + FAD <=> 2-trans-Dodecenoyl-CoA + FADH2 (R03857, EC 1.3.99.-). Catalysed by acyl-CoA dehydrogenase: LEP3755_29160.
10. 2-trans-Dodecenoyl-CoA <=> (S)-3-Hydroxydodecanoyl-CoA. Reaction R04170. No gene is listed for this step.
11. (S)-3-Hydroxydodecanoyl-CoA <=> 3-Oxododecanoyl-CoA. (S)-3-Hydroxydodecanoyl-CoA + NAD+ <=> 3-Oxododecanoyl-CoA + NADH + H+ (R04741, EC 1.1.1.35). Catalysed by 3-hydroxyacyl-CoA dehydrogenase: LEP3755_29180.
12. 3-Oxododecanoyl-CoA <=> Decanoyl-CoA + Acetyl-CoA. Decanoyl-CoA + Acetyl-CoA <=> CoA + 3-Oxododecanoyl-CoA (R04742, EC 2.3.1.16). Catalysed by acetyl-CoA acyltransferase: LEP3755_29170.
13. Decanoyl-CoA => trans-Dec-2-enoyl-CoA. Decanoyl-CoA + FAD <=> trans-Dec-2-enoyl-CoA + FADH2 (R04754, EC 1.3.99.-). Catalysed by acyl-CoA dehydrogenase: LEP3755_29160.
14. trans-Dec-2-enoyl-CoA <=> (S)-Hydroxydecanoyl-CoA. Reaction R04744. No gene is listed for this step.
15. (S)-Hydroxydecanoyl-CoA <=> 3-Oxodecanoyl-CoA. (S)-Hydroxydecanoyl-CoA + NAD+ <=> 3-Oxodecanoyl-CoA + NADH + H+ (R04743, EC 1.1.1.35). Catalysed by 3-hydroxyacyl-CoA dehydrogenase: LEP3755_29180.
16. 3-Oxodecanoyl-CoA <=> Octanoyl-CoA + Acetyl-CoA. Octanoyl-CoA + Acetyl-CoA <=> CoA + 3-Oxodecanoyl-CoA (R03778, EC 2.3.1.16). Catalysed by acetyl-CoA acyltransferase: LEP3755_29170.
17. Octanoyl-CoA => trans-Oct-2-enoyl-CoA. Octanoyl-CoA + FAD <=> trans-Oct-2-enoyl-CoA + FADH2 (R03777, EC 1.3.99.-). Catalysed by acyl-CoA dehydrogenase: LEP3755_29160.
18. trans-Oct-2-enoyl-CoA <=> (S)-3-Hydroxyoctanoyl-CoA. Reaction R04746. No gene is listed for this step.
19. (S)-3-Hydroxyoctanoyl-CoA <=> 3-Oxooctanoyl-CoA. (S)-3-Hydroxyoctanoyl-CoA + NAD+ <=> 3-Oxooctanoyl-CoA + NADH + H+ (R04745, EC 1.1.1.35). Catalysed by 3-hydroxyacyl-CoA dehydrogenase: LEP3755_29180.
20. 3-Oxooctanoyl-CoA <=> Hexanoyl-CoA + Acetyl-CoA. Hexanoyl-CoA + Acetyl-CoA <=> CoA + 3-Oxooctanoyl-CoA (R04747, EC 2.3.1.16). Catalysed by acetyl-CoA acyltransferase: LEP3755_29170.
21. Hexanoyl-CoA => trans-Hex-2-enoyl-CoA. Hexanoyl-CoA + FAD <=> trans-Hex-2-enoyl-CoA + FADH2 (R04751, EC 1.3.99.-). Catalysed by acyl-CoA dehydrogenase: LEP3755_29160.
22. trans-Hex-2-enoyl-CoA <=> (S)-Hydroxyhexanoyl-CoA. Reaction R04749. No gene is listed for this step.
23. (S)-Hydroxyhexanoyl-CoA <=> 3-Oxohexanoyl-CoA. (S)-Hydroxyhexanoyl-CoA + NAD+ <=> 3-Oxohexanoyl-CoA + NADH + H+ (R04748, EC 1.1.1.35). Catalysed by 3-hydroxyacyl-CoA dehydrogenase: LEP3755_29180.
24. 3-Oxohexanoyl-CoA <=> Butanoyl-CoA + Acetyl-CoA. Acetyl-CoA + Butanoyl-CoA <=> CoA + 3-Oxohexanoyl-CoA (R01177, EC 2.3.1.16). Catalysed by acetyl-CoA acyltransferase: LEP3755_29170.
25. Butanoyl-CoA <=> Crotonoyl-CoA. Butanoyl-CoA + FAD <=> FADH2 + Crotonoyl-CoA (R01175, EC 1.3.99.-). Catalysed by acyl-CoA dehydrogenase: LEP3755_29160.
26. Crotonoyl-CoA <=> (S)-3-Hydroxybutanoyl-CoA. Reaction R03026. No gene is listed for this step.
27. (S)-3-Hydroxybutanoyl-CoA <=> Acetoacetyl-CoA. (S)-3-Hydroxybutanoyl-CoA + NAD+ <=> Acetoacetyl-CoA + NADH + H+ (R01975, EC 1.1.1.35). Catalysed by 3-hydroxyacyl-CoA dehydrogenase: LEP3755_29180.
28. Acetoacetyl-CoA <=> Acetyl-CoA. 2 Acetyl-CoA <=> CoA + Acetoacetyl-CoA (R00238, EC 2.3.1.16). Catalysed by acetyl-CoA acyltransferase: LEP3755_29170.

[Further reactions]
- Hexadecanoic acid => Palmitoyl-CoA. ATP + Hexadecanoic acid + CoA <=> AMP + Palmitoyl-CoA + Diphosphate (R01280, EC 6.2.1.3). Catalysed by long-chain-fatty-acid---CoA ligase: LEP3755_03730, LEP3755_29190.
- Hexadecanoyl-[acp] => 3-Oxostearoyl-[acp]. Hexadecanoyl-[acp] + Malonyl-[acyl-carrier protein] <=> 3-Oxostearoyl-[acp] + Acyl-carrier protein + CO2 (R07762, EC 2.3.1.179). Catalysed by 3-oxoacyl-[acyl-carrier-protein] synthase II: LEP3755_08360, LEP3755_10920.
- 3-Oxostearoyl-[acp] => (3R)-3-Hydroxyoctadecanoyl-[acyl-carrier protein]. 3-Oxostearoyl-[acp] + NADPH + H+ <=> (3R)-3-Hydroxyoctadecanoyl-[acyl-carrier protein] + NADP+ (R07763, EC 1.1.1.100). Catalysed by 3-oxoacyl-[acyl-carrier protein] reductase: LEP3755_00200, LEP3755_13810.
- (3R)-3-Hydroxyoctadecanoyl-[acyl-carrier protein] => (2E)-Octadecenoyl-[acp]. (3R)-3-Hydroxyoctadecanoyl-[acyl-carrier protein] <=> (2E)-Octadecenoyl-[acp] + H2O (R07764, EC 2.3.1.-, 4.2.1.-). Catalysed by 3-hydroxyacyl-[acyl-carrier-protein] dehydratase: LEP3755_29850.
- (2E)-Octadecenoyl-[acp] => Octadecanoyl-[acyl-carrier protein]. (2E)-Octadecenoyl-[acp] + NADH + H+ <=> Octadecanoyl-[acyl-carrier protein] + NAD+ (R07765, EC 1.3.1.9). Catalysed by enoyl-[acyl-carrier protein] reductase I: LEP3755_58220.

[Modules complete in this genome]
- beta-Oxidation, acyl-CoA synthesis (M00086)
- Fatty acid biosynthesis, initiation (M00082)
- Fatty acid biosynthesis, elongation (M00083)

[Related pathways]
- Citrate cycle (TCA cycle)
